One subsystem of AGORA2 Lactobacillus paracasei subsp paracasei Lpp74, a genome-scale metabolic model of Lactobacillus paracasei subsp paracasei Lpp74, version 2.01: 36 reactions and 68 genes.
Reactions are grouped by the subsystem they have in other AGORA2 strains.

1. 6-phospho-beta-glucosidase, EC 3.2.1.86
   H2O + Salicin 6-phosphate → 2-(Hydroxymethyl)phenol + D-Glucose 6-phosphate  (cytoplasm)
   Genes: LPP74_RS05505 or WP_003566039.1 or LPP74_RS05980 or LPP74_RS02535

2. alpha-D-Glucose 6-phosphate ketol-isomerase, EC 5.3.1.9
   D-Glucose 6-phosphate ⇌ beta-D-glucose 6-phosphate  (cytoplasm)
   Genes: WP_003566494.1 or LPP74_RS10775

3. beta-D-Glucose 6-phosphate ketol-isomerase, EC 5.3.1.9
   beta-D-glucose 6-phosphate ⇌ D-Fructose 6-phosphate  (cytoplasm)
   Genes: WP_003566494.1 or LPP74_RS10775

4. Phosphofructokinase, EC 2.7.1.11
   ATP + D-Fructose 6-phosphate → ADP + D-Fructose 1,6-bisphosphate + H+  (cytoplasm)
   Genes: 1256199.3.2958_22.peg

5. Fructose-Bisphosphate Aldolase, EC 4.1.2.13
   D-Fructose 1,6-bisphosphate ⇌ Dihydroxyacetone phosphate + Glyceraldehyde 3-phosphate  (cytoplasm)
   Genes: 1256199.3.1783_5.peg or 1256199.3.2148_5.peg or 1256199.3.939_5.peg

6. Triose-Phosphate Isomerase, EC 5.3.1.1
   Dihydroxyacetone phosphate ⇌ Glyceraldehyde 3-phosphate  (cytoplasm)
   Genes: 1256199.3.2712_45.peg or 1256199.3.2879_45.peg

7. Glyceraldehyde-3-Phosphate Dehydrogenase, EC 1.2.1.12, 1.2.1.59
   Glyceraldehyde 3-phosphate + NAD+ + phosphate ⇌ 3-Phospho-D-glyceroyl phosphate + H+ + NADH  (cytoplasm)
   Genes: 1256199.3.1612_11.peg

8. Diphosphoglyceromutase, EC 5.4.2.4
   3-Phospho-D-glyceroyl phosphate ⇌ 2,3-bisphosphonato-D-glycerate(5-) + H+  (cytoplasm)
   Genes: LPP74_RS11390

9. D-Glyceraldehyde-3-phosphate:NADP+ oxidoreductase(phosphorylating), EC 1.2.1.13, 1.2.1.59
   Glyceraldehyde 3-phosphate + NADP+ + phosphate ⇌ 3-Phospho-D-glyceroyl phosphate + H+ + NADPH  (cytoplasm)
   Genes: 1256199.3.1151_12.peg or 1256199.3.471_12.peg

10. Phosphoglycerate Kinase, EC 2.7.2.3
   3-Phospho-D-glycerate + ATP ⇌ 3-Phospho-D-glyceroyl phosphate + ADP  (cytoplasm)
   Genes: 1256199.3.2880_30.peg

11. Fructose-Bisphosphatase, EC 3.1.3.11
   D-Fructose 1,6-bisphosphate + H2O → D-Fructose 6-phosphate + phosphate  (cytoplasm)
   Genes: 1256199.3.387_9.peg

12. Glucose-6-Phosphate Isomerase, EC 5.3.1.9
   D-Glucose 6-phosphate ⇌ D-Fructose 6-phosphate  (cytoplasm)
   Genes: 1256199.3.793_27.peg or 1256199.3.854_27.peg

13. phosphoglucomutase, EC 5.4.2.2
   beta D-Glucose 1-phosphate ⇌ beta-D-glucose 6-phosphate  (cytoplasm)
   Genes: LPP74_RS08205 or WP_003569588.1 or WP_003569588.1 or LPP74_RS08205

14. Phosphoglucomutase, EC 5.4.2.2, 5.4.2.5, 5.4.2.8
   D-Glucose 1-phosphate ⇌ D-Glucose 6-phosphate  (cytoplasm)
   Genes: WP_003564230.1 or WP_003569588.1 or LPP74_RS08205

15. Salicin 6 phosphate glucohydrolase, EC 3.2.1.86
   H2O + Salicin 6-phosphate → 2-(Hydroxymethyl)phenol + beta-D-glucose 6-phosphate  (cytoplasm)
   Genes: LPP74_RS05505 or LPP74_RS05980 or LPP74_RS02535 or WP_003566039.1 or LPP74_RS05505 or LPP74_RS02535 or LPP74_RS05980 or WP_003566039.1

16. Arbutin 6-phosphate glucohydrolase, EC 3.2.1.86
   Arbutin 6-phosphate + H2O → D-Glucose 6-phosphate + Hydroquinone  (cytoplasm)
   Genes: LPP74_RS02535 or LPP74_RS05980 or WP_003566039.1 or LPP74_RS05505

17. Arbutin 6-phosphate glucohydrolase, EC 3.2.1.86
   Arbutin 6-phosphate + H2O → beta-D-glucose 6-phosphate + Hydroquinone  (cytoplasm)
   Genes: WP_003566039.1 or LPP74_RS02535 or LPP74_RS05980 or LPP74_RS05505 or LPP74_RS05505 or WP_003566039.1 or LPP74_RS05980 or LPP74_RS02535

18. alpha-D-Hexose 1-phosphate 1,6-phosphomutase
   alpha-D-Hexose 1-phosphate ⇌ alpha-D-Hexose 6-phosphate  (cytoplasm)
   Genes: LPP74_RS08205 or WP_003569588.1

19. alcohol dehydrogenase (ethanol), EC 1.1.1.1, 1.1.1.71
   Ethanol + NAD+ ⇌ Acetaldehyde + H+ + NADH  (cytoplasm)
   Genes: LPP74_RS07890 or LPP74_RS09440 or LPP74_RS13240 or WP_003569211.1 or WP_003569211.1 or LPP74_RS13240 or LPP74_RS09440 or LPP74_RS07890

20. Aldehyde Dehydrogenase (Acetaldehyde, NAD), EC 1.2.1.3, 1.2.1.5
   Acetaldehyde + H2O + NAD+ → Acetate + 2 H+ + NADH  (cytoplasm)
   Genes: WP_003588856.1

21. Acetyl Coenzyme A Synthetase, EC 6.2.1.1
   Acetate + ATP + CoA → Acetyl-CoA + AMP + Diphosphate  (cytoplasm)

22. pyruvate dehydrogenase (dihydrolipoamide) reversible, EC 2.3.1.12
   S-Acetyldihydrolipoamide + CoA ⇌ Acetyl-CoA + dihydrolipoamide  (cytoplasm)
   Genes: WP_003570173.1 or LPP74_RS03920

23. pyruvate dehydrogenase (dihydrolipoamide dehydrogenase), EC 1.8.1.4
   dihydrolipoamide + NAD+ → H+ + lipoamide + NADH  (cytoplasm)
   Genes: LPP74_RS08805 or LPP74_RS03925

24. aldehyde dehydrogenase D glyceraldehyde NAD
   D-Glyceraldehyde + H2O + NAD+ → D-glycerate + 2 H+ + NADH  (cytoplasm)
   Genes: WP_003588856.1

25. 6-phospho-beta-glucosidase, EC 3.2.1.86
   6-Phospho-beta-D-glucosyl-(1,4)-D-glucose + H2O → D-Glucose 6-phosphate + D-glucose  (cytoplasm)
   Genes: LPP74_RS05980 or LPP74_RS02535 or WP_003566039.1 or LPP74_RS05505 or LPP74_RS05505 or WP_003566039.1 or LPP74_RS02535 or LPP74_RS05980

26. aldose 1-epimerase (glucose), reversible, EC 5.1.3.3
   beta D-glucose ⇌ D-glucose  (cytoplasm)
   Genes: LPP74_RS14055 or WP_003579758.1 or LPP74_RS06040 or WP_003565426.1

27. Hexokinase (D-Glucose:ATP), EC 2.7.1.1, 2.7.1.2
   ATP + D-glucose → ADP + D-Glucose 6-phosphate + H+  (cytoplasm)
   Genes: LPP74_RS03380 or WP_003564617.1

28. Enolase, EC 4.2.1.11
   D-Glycerate 2-phosphate ⇌ H2O + Phosphoenolpyruvate  (cytoplasm)
   Genes: 1256199.3.1377_3.peg or 1256199.3.959_3.peg or 1256199.3.960_3.peg

29. Pyruvate Kinase, EC 2.7.1.40
   ADP + H+ + Phosphoenolpyruvate → ATP + Pyruvate  (cytoplasm)
   Genes: 1256199.3.2959_36.peg

30. L-Lactate Dehydrogenase, EC 1.1.1.27
   L-lactate + NAD+ ⇌ H+ + NADH + Pyruvate  (cytoplasm)
   Genes: LPP74_RS11035 or WP_003563599.1 or LPP74_RS13865 or LPP74_RS03930 or LPP74_RS05525 or WP_003662706.1 or WP_003662706.1 or LPP74_RS03930 or LPP74_RS05525 or LPP74_RS13865 or WP_003563599.1 or LPP74_RS11035

31. Pyruvate,phosphate dikinase., EC 2.7.9.1
   ATP + phosphate + Pyruvate → AMP + H+ + Phosphoenolpyruvate + Diphosphate  (cytoplasm)
   Genes: LPP74_RS04105 or WP_016365067.1

32. fructose-1-phosphate kinase, EC 2.7.1.56
   ATP + D-Fructose 1-phosphate → ADP + D-Fructose 1,6-bisphosphate + H+  (cytoplasm)
   Genes: ((WP_003569169.1 or LPP74_RS14095) and (WP_003567852.1 or WP_003565298.1 or LPP74_RS04325 or LPP74_RS12120)) or WP_003563710.1 or LPP74_RS14035

33. glucose-1-phosphate adenylyltransferase, EC 2.7.7.27
   ATP + D-Glucose 1-phosphate + H+ → ADP alpha-D-glucoside(2-) + Diphosphate  (cytoplasm)
   Genes: (LPP74_RS12720 or WP_003659327.1) and LPP74_RS12725

34. ATPD-glucose 6-phosphotransferase, EC 2.7.1.1
   ATP + beta D-glucose → ADP + beta-D-glucose 6-phosphate + H+  (cytoplasm)
   Genes: WP_003564617.1 or LPP74_RS03380

35. Phosphofructokinase, EC 2.7.1.11
   ATP + D-Tagatose 6-phosphate → ADP + H+ + D-Tagatose 1,6-biphosphate  (cytoplasm)
   Genes: ((LPP74_RS04325 or WP_003565298.1 or LPP74_RS12120 or WP_003567852.1) and (WP_003569169.1 or LPP74_RS14095)) or WP_016365172.1 or LPP74_RS00495 or LPP74_RS01370 or WP_003588997.1 or WP_003563710.1 or LPP74_RS14035

36. Phosphoglycerate Mutase, EC 5.4.2.1, 5.4.2.11, 5.4.2.12
   D-Glycerate 2-phosphate ⇌ 3-Phospho-D-glycerate  (cytoplasm)
   Genes: 1256199.3.1045_33.peg or 1256199.3.2266_33.peg or 1256199.3.333_33.peg

Subsystem: Glycolysis/gluconeogenesis